D-Glutamine and D-glutamate metabolism in Ailuropoda melanoleuca
Subsystem of Path2Models BMID000000141599, a genome-scale metabolic model of Ailuropoda melanoleuca. It holds 4 reactions and 4 genes.
The model assigns no subsystems; reactions are grouped by the KEGG pathway of their KEGG reaction, so a group may be only a fragment of its pathway. Arrows are two-way because the pipeline did not curate directions.

- H2O + L-glutamine zwitterion <-> NH4(+) + L-glutamate in the intracellular. L-Glutamine amidohydrolase (EC 1.4.1.13, 1.4.7.1, 3.5.1.2, 3.5.1.38, 4.3.3.6, 6.3.5.4, 6.3.5.5), encoded by GLS2 or GLS or GLUL.
- H2O + NAD(+) + L-glutamate <-> H(+) + NADH(2-) + NH4(+) + 2-oxoglutarate in the intracellular. L-glutamate:NAD+ oxidoreductase (deaminating) (EC 1.4.1.2, 1.4.1.3, 1.4.1.4), encoded by GLUD1.
- H2O + NADP(+) + L-glutamate <-> H(+) + NH4(+) + 2-oxoglutarate + NADPH in the intracellular. L-Glutamate:NADP+ oxidoreductase (deaminating) (EC 1.4.1.13, 1.4.1.2, 1.4.1.3, 1.4.1.4), encoded by GLUD1.
- NH4(+) + D-glutamate <-> D-glutamine + H2O in the intracellular. D-Glutamine amidohydrolase (EC 3.5.1.2, 3.5.1.35, 3.5.1.38), encoded by GLS2 or GLS.